Path2Models BMID000000141307: Geraniol degradation
Organism: Isoptericola variabilis (strain 225)
2 reactions and 1 gene.
The model assigns no subsystems; reactions are grouped by the KEGG pathway of their KEGG reaction, so a group may be only a fragment of its pathway. Arrows are two-way because the pipeline did not curate directions.

reaction | equation | compartment | EC | gene rule | PMID
3-methylcrotonyl-CoA:acetyl-CoA C-acyltransferase | CoA + 5-methyl-3-oxo-4-hexenoyl-CoA <=> acetyl-CoA(4-) + 3-methylbut-2-enoyl-CoA | intracellular | 2.3.1.16 | Isova_1759 | -
7-methyl-3-oxo-6-octenoyl-CoA:acetyl-CoA C-acyltransferase | CoA + 7-methyl-3-oxooct-6-enoyl-CoA OK <=> acetyl-CoA(4-) + 5-methylhex-4-enoyl-CoA | intracellular | 2.3.1.-, 2.3.1.16 | Isova_1759 | -